One subsystem of Path2Models BMID000000142204, a genome-scale metabolic model of Streptomyces venezuelae (strain ATCC 10712 / CBS 650.69 / DSM 40230 / JCM 4526 / NBRC 13096 / PD 04745): 10 reactions and 19 genes.
The model assigns no subsystems; reactions are grouped by the KEGG pathway of their KEGG reaction, so a group may be only a fragment of its pathway. Arrows are two-way because the pipeline did not curate directions.

- H2O + 5,6-dihydrouracil <-> H(+) + N-carbamoyl-beta-alaninate in the intracellular. 5,6-Dihydrouracil amidohydrolase (EC 3.5.2.2), encoded by SVEN_6166.
- H(+) + 5'-S-methyl-5'-thioadenosine + spermine(4+) <-> spermidine(3+) + S-adenosylmethioninaminium in the intracellular. S-adenosylmethioninamine:spermidine 3-aminopropyltransferase (EC 2.5.1.16, 2.5.1.22), encoded by SVEN_3418.
- H2O + acryloyl-CoA(4-) <-> 3-hydroxypropanoyl-CoA(4-) in the intracellular. 3-Hydroxypropionyl-CoA hydro-lyase (EC 4.2.1.116, 4.2.1.17), encoded by SVEN_0030 or SVEN_0204 or SVEN_0279 or SVEN_1657 or SVEN_4200 or SVEN_5574 or SVEN_5576 or SVEN_6413.
- H(+) + diphosphate(3-) + AMP + (R)-pantothenate <-> beta-alanine zwitterion + ATP + (R)-pantoate in the intracellular. (R)-Pantoate:beta-alanine ligase (AMP-forming) (EC 6.3.2.1), encoded by SVEN_3233.
- 3-oxopropanoate + L-glutamate <-> beta-alanine zwitterion + 2-oxoglutarate in the intracellular. beta-alanine:2-oxoglutarate aminotransferase (EC 2.6.1.19, 2.6.1.55), encoded by SVEN_3379 or SVEN_5339 or SVEN_6165.
- H(+) + L-aspartate(1-) <-> CO(2) + beta-alanine zwitterion in the intracellular. L-aspartate 1-carboxy-lyase (beta-alanine-forming) (EC 4.1.1.11, 4.1.1.15), encoded by SVEN_3266 or SVEN_6802.
- 3-oxopropanoate + L-alanine zwitterion <-> beta-alanine zwitterion + pyruvate in the intracellular. L-Alanine:3-oxopropanoate aminotransferase (EC 2.6.1.18), encoded by SVEN_3379 or SVEN_5339 or SVEN_6165.
- CoA + 3-oxopropanoate + NAD(+) <-> NADH(2-) + CO(2) + acetyl-CoA(4-) in the intracellular. 3-Oxopropanoate:NAD+ oxidoreductase (decarboxylating, CoA-acetylating) (EC 1.2.1.-, 1.2.1.18, 1.2.1.27), encoded by SVEN_2523 or SVEN_5572.
- CO(2) + acetyl-CoA(4-) + NADPH <-> CoA + 3-oxopropanoate + NADP(+) in the intracellular. 3-Oxopropanoate:NADP+ oxidoreductase (decarboxylating, CoA-acetylating) (EC 1.2.1.-, 1.2.1.18), encoded by SVEN_2523 or SVEN_5572.
- H2O + propane-1,3-diamine + dioxygen <-> NH4(+) + hydrogen peroxide + 3-ammoniopropanal in the intracellular. primary-amine oxidase (EC 1.4.3.21, 1.4.3.22, 1.4.3.6), encoded by SVEN_5900.

Subsystem: beta-Alanine metabolism